Glycerophospholipid metabolism in Lactiplantibacillus plantarum
Subsystem of Lactobacillus plantarum strain 80 (Tjmoutinho/Lactobacillus), a genome-scale metabolic model of Lactiplantibacillus plantarum. It holds 10 reactions and 10 genes.
The model file names no subsystems; reactions are grouped by the subsystem or pathway that their identifiers have in BiGG, VMH, KEGG or MetaCyc, so a group may be only a fragment of its pathway.

reaction | equation | compartment | EC | gene rule | PMID
sn-Glycero-3-phosphocholine glycerophosphohydrolase | H2O + Glycerophosphocholine => H+ + Glycerol-3-phosphate + Choline | cytosol | 3.1.4.2, 3.1.4.46 | 1590_._157_._peg_._1308 or 1590_._157_._peg_._2042 or 1590_._157_._peg_._3150 | -
sn-Glycerol-3-phosphate:oxygen 2-oxidoreductase | O2 + Glycerol-3-phosphate => H2O2 + Glycerone-phosphate | cytosol | 1.1.3.21 | 1590_._157_._peg_._407 | -
sn-Glycerol-3-phosphate:NADP+ 2-oxidoreductase | NADP + Glycerol-3-phosphate <=> NADPH + H+ + Glycerone-phosphate | cytosol | 1.1.1.94 | 1590_._157_._peg_._2767 or 1590_._157_._peg_._2767 | -
sn-Glycerol-3-phosphate:NAD+ 2-oxidoreductase | NAD + Glycerol-3-phosphate <=> NADH + H+ + Glycerone-phosphate | cytosol | 1.1.1.8, 1.1.1.94 | 1590_._157_._peg_._2767 or 1590_._157_._peg_._2767 | -
Acyl-CoA:glycerone-phosphate O-acyltransferase | Glycerone-phosphate + Acyl-CoA <=> CoA + Acylglycerone phosphate | cytosol | 2.3.1.42 | 1590_._157_._peg_._2733 | -
sn-Glycero-3-phosphoethanolamine glycerophosphohydrolase | H2O + Glycerophosphoethanolamine <=> H+ + Glycerol-3-phosphate + Aminoethanol | cytosol | 3.1.4.2, 3.1.4.46 | 1590_._157_._peg_._1308 or 1590_._157_._peg_._2042 or 1590_._157_._peg_._3150 | -
CTP:sn-glycerol-3-phosphate cytidylyltransferase | CTP + Glycerol-3-phosphate <=> PPi + CDPglycerol | cytosol | 2.7.7.39 | 1590_._157_._peg_._2667 | -
ethanolamine ammonia-lyase (acetaldehyde-forming) | Aminoethanol <=> NH3 + Acetaldehyde | cytosol | 4.3.1.7 | 1590_._157_._peg_._2600 | -
ATP:choline phosphotransferase | ATP + Choline <=> ADP + H+ + Phosphocholine | cytosol | 2.7.1.32 | 1590_._157_._peg_._2190 | -
CTP:ethanolamine-phosphate cytidylyltransferase | CTP + Phosphoethanolamine <=> PPi + CDPethanolamine | cytosol | 2.7.7.14 | 1590_._157_._peg_._1348 | -